One subsystem of output_orthofinder_from_creinhardtii (svooss/iSO1949_N_oceanica-GEM), a genome-scale metabolic model of Chlamydomonas reinhardtii: 4 reactions and 8 genes.

- Palmitoyl-CoA (n-C16:0CoA) + 11-cis-Retinol → CoA + 11-cis-Retinyl palmitate in the eyespot. palmitoyl-CoA:retinol O-acyltransferase (cis-retinol) (EC 2.3.1.76), encoded by Cre01.g045903.t1.1 or Cre12.g557750.t1.1 or Cre03.g205050.t1.2 or Cre09.g386912.t1.1 or Cre06.g299050.t1.2.
- Acetyl-CoA + all-trans-Retinol → CoA + all-trans-Retinyl acetate in the eyespot. acetyl-CoA:retinol O-acyltransferase, encoded by Cre01.g045903.t1.1 or Cre12.g557750.t1.1 or Cre03.g205050.t1.2 or Cre09.g386912.t1.1 or Cre06.g299050.t1.2.
- all-trans-Retinol + NADPH + H+ → all-trans-13,14-Dihydroretinol + NADP+ in the eyespot. retinol saturase, encoded by Cre16.g674950.t1.2 or Cre16.g651923.t1.2 or Cre09.g407200.t1.2.
- Palmitoyl-CoA (n-C16:0CoA) + all-trans-Retinol → CoA + all-trans-Retinyl palmitate in the eyespot. palmitoyl-CoA:retinol O-acyltransferase (trans-retinol) (EC 2.3.1.76), encoded by Cre01.g045903.t1.1 or Cre12.g557750.t1.1 or Cre03.g205050.t1.2 or Cre09.g386912.t1.1 or Cre06.g299050.t1.2.

Genes: Cre01.g045903.t1.1, Cre12.g557750.t1.1, Cre03.g205050.t1.2, Cre09.g386912.t1.1, Cre06.g299050.t1.2, Cre16.g674950.t1.2, Cre16.g651923.t1.2, Cre09.g407200.t1.2

Subsystem: Retinol metabolism